Glycine, serine and threonine metabolism in Spirochaeta thermophila (strain ATCC 700085 / DSM 6578 / Z-1203)
Subsystem of Path2Models BMID000000142131, a genome-scale metabolic model of Spirochaeta thermophila (strain ATCC 700085 / DSM 6578 / Z-1203). It holds 20 reactions and 19 genes.
The model assigns no subsystems; reactions are grouped by the KEGG pathway of their KEGG reaction, so a group may be only a fragment of its pathway. Arrows are two-way because the pipeline did not curate directions.

reaction | equation | compartment | EC | gene rule | PMID
ATP:L-aspartate 4-phosphotransferase | ATP + L-aspartate(1-) <-> 4-phosphonato-L-aspartic acid(2-) + ADP | intracellular | 2.7.2.4 | Spith_0053 or Spith_0568 | -
L-Aspartate-4-semialdehyde:NADP+ oxidoreductase (phosphorylating) | H(+) + 4-phosphonato-L-aspartic acid(2-) + NADPH <-> L-aspartate 4-semialdehyde + NADP(+) + phosphate | intracellular | 1.2.1.11 | Spith_1966 | -
L-Homoserine:NAD+ oxidoreductase | H(+) + NADH(2-) + L-aspartate 4-semialdehyde <-> L-homoserine zwitterion + NAD(+) | intracellular | 1.1.1.3 | Spith_0053 or Spith_0178 | -
ATP:L-homoserine O-phosphotransferase | H(+) + O-phosphonato-L-homoserine(2-) + ADP <-> ATP + L-homoserine zwitterion | intracellular | 2.7.1.39 | Spith_2225 | -
L-homoserine:NADP+ oxidoreductase | H(+) + L-aspartate 4-semialdehyde + NADPH <-> L-homoserine zwitterion + NADP(+) | intracellular | 1.1.1.3 | Spith_0053 or Spith_0178 | -
D-Glycerate:NADP+ 2-oxidoreductase | H(+) + 3-hydroxypyruvate + NADPH <-> D-glycerate + NADP(+) | intracellular | 1.1.1.79, 1.1.1.81, 1.1.1.92 | Spith_2034 | -
D-Glycerate:NAD+ 2-oxidoreductase | H(+) + NADH(2-) + 3-hydroxypyruvate <-> D-glycerate + NAD(+) | intracellular | 1.1.1.26, 1.1.1.29, 1.1.1.79, 1.1.1.81 | Spith_2034 | -
3-Phospho-D-glycerate:NAD+ 2-oxidoreductase | H(+) + NADH(2-) + 3-phospho-hydroxypyruvate <-> 3-phospho-D-glycerate + NAD(+) | intracellular | 1.1.1.95 | Spith_0137 or Spith_0389 | -
2-Phospho-D-glycerate 2,3-phosphomutase | 3-phospho-D-glycerate <-> 2-phospho-D-glycerate | intracellular | 5.4.2.1, 5.4.2.4 | Spith_0500 | -
dihydrolipoylprotein:NAD+ oxidoreductase | H(+) + NADH(2-) + lipoylprotein <-> dihydrolipoylprotein + NAD(+) | intracellular | 1.8.1.4 | Spith_0736 | -
S-aminomethyldihydrolipoylprotein:(6S)-tetrahydrofolate aminomethyltransferase (ammonia-forming) | NH4(+) + dihydrolipoylprotein + (6R)-5,10-methylenetetrahydrofolate <-> (6S)-5,6,7,8-tetrahydrofolate + S(8)-aminomethyldihydrolipoylprotein | intracellular | 2.1.2.10 | Spith_0158 | -
5,10-Methylenetetrahydrofolate:glycine hydroxymethyltransferase | (6R)-5,10-methylenetetrahydrofolate + H2O + glycine <-> L-serine + (6S)-5,6,7,8-tetrahydrofolate | intracellular | 2.1.2.1 | Spith_0158 | -
O-phospho-L-serine phosphohydrolase | H2O + O-phospho-L-serine <-> L-serine + phosphate | intracellular | 3.1.3.2, 3.1.3.26, 3.1.3.3, 3.1.3.8 | Spith_2225 | -
L-serine hydro-lyase [adding 1-C-(indol-3-yl)glycerol 3-phosphate; L-tryptophan and glyceraldehyde-3-phosphate-forming] | H2O + D-glyceraldehyde 3-phosphate + L-tryptophan zwitterion <-> L-serine + (1S,2R)-1-C-(indol-3-yl)glycerol 3-phosphate(2-) | intracellular | 4.2.1.20 | Spith_0168 or Spith_0169 or Spith_1921 | -
L-Serine:glyoxylate aminotransferase | L-serine + glyoxylate <-> glycine + 3-hydroxypyruvate | intracellular | 2.6.1.45 | Spith_0158 | -
L-Allothreonine acetaldehyde-lyase | glycine + acetaldehyde <-> L-allothreonine zwitterion | intracellular | 4.1.2.48, 4.1.2.49, 4.1.2.5 | Spith_2136 | -
L-threonine acetaldehyde-lyase (glycine-forming) | glycine + acetaldehyde <-> L-threonine zwitterion | intracellular | 4.1.2.48, 4.1.2.5 | Spith_2136 | -
O-phospho-L-homoserine phosphate-lyase (adding water;L-threonine-forming) | O-phosphonato-L-homoserine(2-) + H2O <-> L-threonine zwitterion + phosphate | intracellular | 4.2.3.1, 4.2.99.2 | Spith_0054 | -
3-Phosphoserine:2-oxoglutarate aminotransferase | 2-oxoglutarate + O-phospho-L-serine <-> 3-phospho-hydroxypyruvate + L-glutamate | intracellular | 2.6.1.52 | Spith_0138 | -
Trimethylaminoacetate:L-homosysteine S-methyltransferase | homocysteine zwitterion + betaine <-> N,N-dimethylglycine zwitterion + L-methionine zwitterion | intracellular | 2.1.1.5 | Spith_0199 or Spith_1727 | -